Bacillus_subtilis_subsp._subtilis_str._168_SEED_model (yw595/SEED): Glutamine, Glutamate, Aspartate and Asparagine Biosynthesis
Organism: Bacillus subtilis subsp. subtilis str. 168
10 reactions and 17 genes.

1. L-Glutamine amidohydrolase (rxn00189), EC 3.5.1.38
   H2O + L-Glutamine => NH3 + L-Glutamate  (cytosol)
   Genes: (peg.1485) or (peg.244)

2. L-Glutamate:ammonia ligase (ADP-forming) (rxn00187), EC 6.3.1.2
   ATP + NH3 + L-Glutamate => ADP + Phosphate + L-Glutamine + H+  (cytosol)
   Genes: peg.1750

3. L-Glutamate:ferredoxin oxidoreductase (transaminating) (rxn12822), EC 1.4.7.1
   2 L-Glutamate + 2 Oxidizedferredoxin <=> 2-Oxoglutarate + L-Glutamine + 2 H+ + 2 Reducedferredoxin  (cytosol)
   Genes: peg.660

4. L-Glutamate:NAD+ oxidoreductase (deaminating) (rxn00182), EC 1.4.1.2
   H2O + NAD + L-Glutamate <=> NADH + NH3 + 2-Oxoglutarate + H+  (cytosol)
   Genes: (peg.2300) or (peg.3785)

5. L-Aspartate:2-oxoglutarate aminotransferase (rxn00260), EC 2.6.1.1
   2-Oxoglutarate + L-Aspartate <=> L-Glutamate + Oxaloacetate  (cytosol)
   Genes: (peg.2241) or (peg.3775)

6. L-Glutamate racemase (rxn00193), EC 5.1.1.3
   L-Glutamate <=> D-Glutamate  (cytosol)
   Genes: peg.2842

7. L-Glutamate:NADP+ oxidoreductase (transaminating) (rxn00085), EC 1.4.1.13
   NADP + 2 L-Glutamate <=> NADPH + 2-Oxoglutarate + L-Glutamine + H+  (cytosol)
   Genes: peg.1848 and peg.1849

8. L-aspartate:L-glutamine amido-ligase (AMP-forming) (rxn00416), EC 6.3.5.4
   H2O + ATP + L-Aspartate + L-Glutamine => PPi + AMP + L-Glutamate + L-Asparagine  (cytosol)
   Genes: (peg.1079) or (peg.3057) or (peg.3997)

9. L-Asparagine amidohydrolase (rxn00342), EC 3.5.1.38
   H2O + L-Asparagine => NH3 + L-Aspartate  (cytosol)
   Genes: (peg.2363) or (peg.270)

10. L-Aspartate ammonia-lyase (rxn00347), EC 4.3.1.1
   L-Aspartate <=> NH3 + Fumarate  (cytosol)
   Genes: peg.2362